Transport in Latilactobacillus sakei subsp. sakei DSM 20017 = JCM 1157
Subsystem of Lactobacillus sakei subsp. sakei DSM 20017 = JCM 1157 strain LT-13 (Tjmoutinho/Lactobacillus), a genome-scale metabolic model of Latilactobacillus sakei subsp. sakei DSM 20017 = JCM 1157. It holds 92 reactions and 65 genes.
The model file names no subsystems; reactions are grouped by the subsystem or pathway that their identifiers have in BiGG, VMH, KEGG or MetaCyc, so a group may be only a fragment of its pathway.

reaction | equation | compartment | EC | gene rule | PMID
L-methionine R-oxide transport via ABC system | H2O [cytosol] + ATP [cytosol] + L-methionine R-oxide [extracellular] => ADP [cytosol] + Phosphate [cytosol] + H+ [cytosol] + L-methionine R-oxide [cytosol] | several | - | 1423833_._5_._peg_._1297 and 1423833_._5_._peg_._1298 | -
Lead (Pb+2) ABC transporter | H2O [cytosol] + ATP [cytosol] + Pb [cytosol] => ADP [cytosol] + Phosphate [cytosol] + H+ [cytosol] + Pb [extracellular] | several | - | 1423833_._5_._peg_._1007 or 1423833_._5_._peg_._1444 or 1423833_._5_._peg_._44 or 1423833_._5_._peg_._653 or 1423833_._5_._peg_._975 | -
oligopeptide-transporting ATPase | H2O [cytosol] + ATP [cytosol] + L-alanylglycine [extracellular] => ADP [cytosol] + Phosphate [cytosol] + H+ [cytosol] + L-alanylglycine [cytosol] | several | 3.6.3.23, 3.A.1.5.- | 1423833_._5_._peg_._1720 or 1423833_._5_._peg_._1722 or 1423833_._5_._peg_._1721 or (1423833_._5_._peg_._1724 or 1423833_._5_._peg_._1857) | -
Dipeptide transport via ABC system (ala-thr) | H2O [cytosol] + ATP [cytosol] + ala-L-Thr-L [extracellular] => ADP [cytosol] + Phosphate [cytosol] + H+ [cytosol] + ala-L-Thr-L [cytosol] | several | 3.A.1.5.- | 1423833_._5_._peg_._1720 or 1423833_._5_._peg_._1722 or 1423833_._5_._peg_._1721 or (1423833_._5_._peg_._1724 or 1423833_._5_._peg_._1857) | -
Dipeptide transport via ABC system (ala-glu) | H2O [cytosol] + ATP [cytosol] + ala-L-glu-L [extracellular] => ADP [cytosol] + Phosphate [cytosol] + H+ [cytosol] + ala-L-glu-L [cytosol] | several | 3.A.1.5.- | 1423833_._5_._peg_._1720 or 1423833_._5_._peg_._1722 or 1423833_._5_._peg_._1721 or (1423833_._5_._peg_._1724 or 1423833_._5_._peg_._1857) | -
salicin transport via PEP:Pyr PTS | Phosphoenolpyruvate [cytosol] + Salicin [extracellular] <=> Pyruvate [cytosol] + Salicin-6P [cytosol] | several | - | (1423833_._5_._peg_._241 or 1423833_._5_._peg_._321) and (1423833_._5_._peg_._241 or 1423833_._5_._peg_._321) and 1423833_._5_._peg_._241 and 1423833_._5_._peg_._973 | -
D-glucosamine transport via PEP:Pyr PTS | Phosphoenolpyruvate [cytosol] + GLUM [extracellular] <=> Pyruvate [cytosol] + D-Glucosamine phosphate [cytosol] | several | - | 1423833_._5_._peg_._973 | -
D-fructose transport via PEP:Pyr PTS | Phosphoenolpyruvate [cytosol] + D-Fructose [extracellular] <=> Pyruvate [cytosol] + D-fructose-1-phosphate [cytosol] | several | - | 1423833_._5_._peg_._1367 and 1423833_._5_._peg_._1367 and 1423833_._5_._peg_._1367 and 1423833_._5_._peg_._973 | -
mannitol transport via PEP:Pyr PTS | Phosphoenolpyruvate [cytosol] + D-Mannitol [extracellular] <=> Pyruvate [cytosol] + D-mannitol-1-phosphate [cytosol] | several | - | 1423833_._5_._peg_._973 | -
maltose transport via PEP:Pyr PTS | Phosphoenolpyruvate [cytosol] + Maltose [extracellular] <=> Pyruvate [cytosol] + maltose-6-phosphate [cytosol] | several | - | 1423833_._5_._peg_._973 | -
sucrose transport via PEP:Pyr PTS | Phosphoenolpyruvate [cytosol] + Sucrose [extracellular] <=> Pyruvate [cytosol] + 6-Phosphosucrose [cytosol] | several | - | 1423833_._5_._peg_._648 and 1423833_._5_._peg_._648 and 1423833_._5_._peg_._973 | -
Galactitol transport via PEP:Pyr PTS | Phosphoenolpyruvate [cytosol] + Dulcose [extracellular] <=> Pyruvate [cytosol] + Galactitol 1-phosphate [cytosol] | several | - | 1423833_._5_._peg_._973 | -
N-Acetyl-D-glucosamine transport via PEP:Pyr PTS | Phosphoenolpyruvate [cytosol] + N-Acetyl-D-glucosamine [extracellular] <=> Pyruvate [cytosol] + N-Acetyl-D-glucosamine 6-phosphate [cytosol] | several | - | 1423833_._5_._peg_._485 and 1423833_._5_._peg_._485 and 1423833_._5_._peg_._973 | -
arbutin transport via PEP:Pyr PTS | Phosphoenolpyruvate [cytosol] + Ursin [extracellular] <=> Pyruvate [cytosol] + Arbutin-6P [cytosol] | several | - | (1423833_._5_._peg_._241 or 1423833_._5_._peg_._321) and (1423833_._5_._peg_._241 or 1423833_._5_._peg_._321) and 1423833_._5_._peg_._241 and 1423833_._5_._peg_._973 | -
D-sorbitol transport via PEP:Pyr PTS | Phosphoenolpyruvate [cytosol] + Sorbitol [extracellular] <=> Pyruvate [cytosol] + Sorbitol 6-phosphate [cytosol] | several | - | 1423833_._5_._peg_._973 | -
D-mannose transport via PEP:Pyr PTS | Phosphoenolpyruvate [cytosol] + D-Mannose [extracellular] <=> Pyruvate [cytosol] + D-mannose-6-phosphate [cytosol] | several | - | 1423833_._5_._peg_._17 or (1423833_._5_._peg_._18 and 1423833_._5_._peg_._19 and 1423833_._5_._peg_._19 and 1423833_._5_._peg_._973) | -
D-glucose transport via PEP:Pyr PTS | D-Glucose [extracellular] + Phosphoenolpyruvate [cytosol] <=> Pyruvate [cytosol] + D-glucose-6-phosphate [cytosol] | several | - | 1423833_._5_._peg_._973 | -
trehalose transport via PEP:Pyr PTS | Phosphoenolpyruvate [cytosol] + TRHL [extracellular] <=> Pyruvate [cytosol] + Trehalose 6-phosphate [cytosol] | several | - | 1423833_._5_._peg_._1216 and 1423833_._5_._peg_._1216 and 1423833_._5_._peg_._973 | -
cellobiose transport via PEP:Pyr PTS | Phosphoenolpyruvate [cytosol] + CELB [extracellular] <=> Pyruvate [cytosol] + cellobiose 6-phoshate [cytosol] | several | - | ((1423833_._5_._peg_._313 or 1423833_._5_._peg_._740 or 1423833_._5_._peg_._978) and 1423833_._5_._peg_._896) or 1423833_._5_._peg_._121 | -
Cadmium-translocating P-type ATPase | H2O [cytosol] + ATP [cytosol] + Cd2+ [cytosol] => ADP [cytosol] + Phosphate [cytosol] + H+ [cytosol] + Cd2+ [extracellular] | several | 3.6.3.3, 3.6.3.46, 3.A.3.-.- | 1423833_._5_._peg_._1007 or 1423833_._5_._peg_._1444 or 1423833_._5_._peg_._44 or 1423833_._5_._peg_._653 or 1423833_._5_._peg_._975 | -
H2Ot5 | H2O [cytosol] => H2O [extracellular] | several | - | - | -
Na+/glutamate symport | L-Glutamate [extracellular] + Na+ [extracellular] <=> L-Glutamate [cytosol] + Na+ [cytosol] | several | - | 1423833_._5_._peg_._20 | -
oligopeptide-transporting ATPase | H2O [cytosol] + ATP [cytosol] + Cys-Gly [extracellular] => ADP [cytosol] + Phosphate [cytosol] + H+ [cytosol] + Cys-Gly [cytosol] | several | 3.6.3.23, 3.A.1.5.- | 1423833_._5_._peg_._1720 or 1423833_._5_._peg_._1722 or 1423833_._5_._peg_._1721 or (1423833_._5_._peg_._1724 or 1423833_._5_._peg_._1857) | -
D-gluconate transport via proton symport, reversible | H+ [extracellular] + GLCN [extracellular] <=> H+ [cytosol] + GLCN [cytosol] | several | - | 1423833_._5_._peg_._172 | -
arginine/ornithine antiporter | L-Arginine [extracellular] + Ornithine [cytosol] <=> L-Arginine [cytosol] + Ornithine [extracellular] | several | - | 1423833_._5_._peg_._456 or 1423833_._5_._peg_._94 or 1423833_._5_._peg_._96 | -
oligopeptide-transporting ATPase | H2O [cytosol] + ATP [cytosol] + Gly-Met [extracellular] => ADP [cytosol] + Phosphate [cytosol] + H+ [cytosol] + Gly-Met [cytosol] | several | 3.6.3.23, 3.A.1.5.- | 1423833_._5_._peg_._1720 or 1423833_._5_._peg_._1722 or 1423833_._5_._peg_._1721 or (1423833_._5_._peg_._1724 or 1423833_._5_._peg_._1857) | -
phosphate-transporting ATPase | H2O [cytosol] + ATP [cytosol] + Phosphate [extracellular] <=> ADP [cytosol] + 2 Phosphate [cytosol] + H+ [cytosol] | several | 3.6.3.27, 3.A.1.7.-, 7.3.2.1 | (1423833_._5_._peg_._1901 or 1423833_._5_._peg_._1902) and (1423833_._5_._peg_._1905 or 1423833_._5_._peg_._660) and 1423833_._5_._peg_._1903 and 1423833_._5_._peg_._1904 | -
nonpolar-amino-acid-transporting ATPase | H2O [cytosol] + ATP [cytosol] + L-Methionine [extracellular] => ADP [cytosol] + Phosphate [cytosol] + L-Methionine [cytosol] + H+ [cytosol] | several | 3.6.3.22 | 1423833_._5_._peg_._1297 and 1423833_._5_._peg_._1298 | -
Choline ABC transport | H2O [cytosol] + ATP [cytosol] + Choline sulfate [extracellular] => ADP [cytosol] + Phosphate [cytosol] + H+ [cytosol] + Choline sulfate [cytosol] | several | - | 1423833_._5_._peg_._1809 | -
zinc transport via ABC system | H2O [cytosol] + ATP [cytosol] + Zn2+ [extracellular] => ADP [cytosol] + Phosphate [cytosol] + Zn2+ [cytosol] + H+ [cytosol] | several | 3.A.1.15.-, 7.2.2.s | 1423833_._5_._peg_._188 | -
choline transport via ABC system | H2O [cytosol] + ATP [cytosol] + Choline [extracellular] => ADP [cytosol] + Phosphate [cytosol] + H+ [cytosol] + Choline [cytosol] | several | - | 1423833_._5_._peg_._1809 | -
oligopeptide-transporting ATPase | H2O [cytosol] + ATP [cytosol] + ala-L-asp-L [extracellular] => ADP [cytosol] + Phosphate [cytosol] + H+ [cytosol] + ala-L-asp-L [cytosol] | several | 3.6.3.23, 3.A.1.5.- | 1423833_._5_._peg_._1720 or 1423833_._5_._peg_._1722 or 1423833_._5_._peg_._1721 or (1423833_._5_._peg_._1724 or 1423833_._5_._peg_._1857) | -
Gly-Phe ABC transporters | H2O [cytosol] + ATP [cytosol] + Gly-Phe [extracellular] => ADP [cytosol] + Phosphate [cytosol] + H+ [cytosol] + Gly-Phe [cytosol] | several | 3.A.1.5.- | 1423833_._5_._peg_._1720 or 1423833_._5_._peg_._1722 or 1423833_._5_._peg_._1721 or (1423833_._5_._peg_._1724 or 1423833_._5_._peg_._1857) | -
SERt2 | L-Serine [extracellular] + H+ [extracellular] <=> L-Serine [cytosol] + H+ [cytosol] | several | 2.A.42.-.- | 1423833_._5_._peg_._350 | -
D-methionine transport via ABC system | H2O [cytosol] + ATP [cytosol] + D-Methionine [extracellular] => ADP [cytosol] + Phosphate [cytosol] + H+ [cytosol] + D-Methionine [cytosol] | several | 7.4.2.j | 1423833_._5_._peg_._1297 and 1423833_._5_._peg_._1298 | -
Butyro-betaine ABC transport | H2O [cytosol] + ATP [cytosol] + Butyro-betaine [extracellular] => ADP [cytosol] + Phosphate [cytosol] + H+ [cytosol] + Butyro-betaine [cytosol] | several | - | (1423833_._5_._peg_._574 or 1423833_._5_._peg_._736) and (1423833_._5_._peg_._574 or 1423833_._5_._peg_._737) and 1423833_._5_._peg_._735 | -
Gly-Cys ABC transporters | H2O [cytosol] + ATP [cytosol] + Gly-Cys [extracellular] => ADP [cytosol] + Phosphate [cytosol] + H+ [cytosol] + Gly-Cys [cytosol] | several | 3.A.1.5.- | 1423833_._5_._peg_._1720 or 1423833_._5_._peg_._1722 or 1423833_._5_._peg_._1721 or (1423833_._5_._peg_._1724 or 1423833_._5_._peg_._1857) | -
Xanthine ion-coupled transport | H+ [extracellular] + XAN [extracellular] <=> H+ [cytosol] + XAN [cytosol] | several | 2.A.40.-.- | 1423833_._5_._peg_._531 | -
oligopeptide-transporting ATPase | H2O [cytosol] + ATP [cytosol] + Gly-Gln [extracellular] => ADP [cytosol] + Phosphate [cytosol] + H+ [cytosol] + Gly-Gln [cytosol] | several | 3.6.3.23, 3.A.1.5.- | 1423833_._5_._peg_._1720 or 1423833_._5_._peg_._1722 or 1423833_._5_._peg_._1721 or (1423833_._5_._peg_._1724 or 1423833_._5_._peg_._1857) | -
allantoin transport in via proton symport | H+ [extracellular] + Allantoin [extracellular] <=> H+ [cytosol] + Allantoin [cytosol] | several | - | 1423833_._5_._peg_._1206 | -
cytosine transport in via proton symport | H+ [extracellular] + Cytosine [extracellular] <=> H+ [cytosol] + Cytosine [cytosol] | several | - | 1423833_._5_._peg_._1206 | -
Thiamine transporter | H+ [extracellular] + Thiamin [extracellular] <=> H+ [cytosol] + Thiamin [cytosol] | several | - | 1423833_._5_._peg_._1206 | -
L-lysine reversible transport via proton symport | L-Lysine [extracellular] + H+ [extracellular] <=> L-Lysine [cytosol] + H+ [cytosol] | several | - | 1423833_._5_._peg_._630 | -
Glycine betaine transport via ABC system | H2O [cytosol] + ATP [cytosol] + BET [extracellular] => ADP [cytosol] + Phosphate [cytosol] + H+ [cytosol] + BET [cytosol] | several | 3.A.1.12.- | ((1423833_._5_._peg_._574 or 1423833_._5_._peg_._736) and (1423833_._5_._peg_._574 or 1423833_._5_._peg_._737) and 1423833_._5_._peg_._735) or 1423833_._5_._peg_._735 | -
Gly-Try ABC transporters | H2O [cytosol] + ATP [cytosol] + Gly-Tyr [extracellular] => ADP [cytosol] + Phosphate [cytosol] + H+ [cytosol] + Gly-Tyr [cytosol] | several | 3.A.1.5.- | 1423833_._5_._peg_._1720 or 1423833_._5_._peg_._1722 or 1423833_._5_._peg_._1721 or (1423833_._5_._peg_._1724 or 1423833_._5_._peg_._1857) | -
ATP phosphohydrolase (ferric-ion-transporting) | H2O [cytosol] + ATP [cytosol] + fe3 [extracellular] => ADP [cytosol] + Phosphate [cytosol] + H+ [cytosol] + fe3 [cytosol] | several | 3.6.3.30, 7.2.2.e | - | -
Proton sodium antiport | H+ [cytosol] + Na+ [extracellular] <=> H+ [extracellular] + Na+ [cytosol] | several | - | 1423833_._5_._peg_._728 or 1423833_._5_._peg_._1101 or 1423833_._5_._peg_._1101 | -
manganese transport in via proton symport | Mn2+ [extracellular] + H+ [extracellular] => Mn2+ [cytosol] + H+ [cytosol] | several | 2.A.55.-.- | 1423833_._5_._peg_._219 or 1423833_._5_._peg_._732 | -
cobalt transport in/out via permease (no H+) | Co2+ [cytosol] <=> Co2+ [extracellular] | several | - | 1423833_._5_._peg_._1929 or 1423833_._5_._peg_._507 | -
arsenobetaine transport in via ABC system | H2O [cytosol] + ATP [cytosol] + ARSENOBETAINE [extracellular] => ADP [cytosol] + Phosphate [cytosol] + H+ [cytosol] + ARSENOBETAINE [cytosol] | several | - | (1423833_._5_._peg_._574 or 1423833_._5_._peg_._736) and (1423833_._5_._peg_._574 or 1423833_._5_._peg_._737) and 1423833_._5_._peg_._735 | -
L-methionine S-oxide transport via ABC system | H2O [cytosol] + ATP [cytosol] + L-Methionine S-oxide [extracellular] => ADP [cytosol] + Phosphate [cytosol] + H+ [cytosol] + L-Methionine S-oxide [cytosol] | several | - | 1423833_._5_._peg_._1297 and 1423833_._5_._peg_._1298 | -
Mercury (Hg+2) ABC transporter | H2O [cytosol] + ATP [cytosol] + Hg2+ [cytosol] => ADP [cytosol] + Phosphate [cytosol] + H+ [cytosol] + Hg2+ [extracellular] | several | - | 1423833_._5_._peg_._1007 or 1423833_._5_._peg_._1444 or 1423833_._5_._peg_._44 or 1423833_._5_._peg_._653 or 1423833_._5_._peg_._975 | -
oligopeptide-transporting ATPase | H2O [cytosol] + ATP [cytosol] + Ala-Leu [extracellular] => ADP [cytosol] + Phosphate [cytosol] + H+ [cytosol] + Ala-Leu [cytosol] | several | 3.6.3.23, 3.A.1.5.- | 1423833_._5_._peg_._1720 or 1423833_._5_._peg_._1722 or 1423833_._5_._peg_._1721 or (1423833_._5_._peg_._1724 or 1423833_._5_._peg_._1857) | -
oligopeptide-transporting ATPase | H2O [cytosol] + ATP [cytosol] + gly-asp-L [extracellular] => ADP [cytosol] + Phosphate [cytosol] + H+ [cytosol] + gly-asp-L [cytosol] | several | 3.6.3.23 | 1423833_._5_._peg_._1720 or 1423833_._5_._peg_._1722 or 1423833_._5_._peg_._1721 or (1423833_._5_._peg_._1724 or 1423833_._5_._peg_._1857) | -
monosaccharide-transporting ATPase | H2O [cytosol] + ATP [cytosol] + D-Ribose [extracellular] => ADP [cytosol] + Phosphate [cytosol] + H+ [cytosol] + D-Ribose [cytosol] | several | 3.6.3.17 | 1423833_._5_._peg_._294 | -
Hypoxanthine ion-coupled transport | H+ [extracellular] + HYXN [extracellular] <=> H+ [cytosol] + HYXN [cytosol] | several | - | 1423833_._5_._peg_._463 or 1423833_._5_._peg_._479 or 1423833_._5_._peg_._764 | -
Crotono-betaine ABC transport | H2O [cytosol] + ATP [cytosol] + crotonobetaine [extracellular] => ADP [cytosol] + Phosphate [cytosol] + H+ [cytosol] + crotonobetaine [cytosol] | several | - | (1423833_._5_._peg_._574 or 1423833_._5_._peg_._736) and (1423833_._5_._peg_._574 or 1423833_._5_._peg_._737) and 1423833_._5_._peg_._735 | -
Dipeptide transport via ABC system (gly-pro-L) | H2O [cytosol] + ATP [cytosol] + gly-pro-L [extracellular] => ADP [cytosol] + Phosphate [cytosol] + H+ [cytosol] + gly-pro-L [cytosol] | several | 3.A.1.5.- | 1423833_._5_._peg_._1720 or 1423833_._5_._peg_._1722 or 1423833_._5_._peg_._1721 or (1423833_._5_._peg_._1724 or 1423833_._5_._peg_._1857) | -
Gly-Leu ABC transporters | H2O [cytosol] + ATP [cytosol] + Gly-Leu [extracellular] => ADP [cytosol] + Phosphate [cytosol] + H+ [cytosol] + Gly-Leu [cytosol] | several | 3.A.1.5.- | 1423833_._5_._peg_._1720 or 1423833_._5_._peg_._1722 or 1423833_._5_._peg_._1721 or (1423833_._5_._peg_._1724 or 1423833_._5_._peg_._1857) | -
Biotin ABC transporter | H2O [cytosol] + ATP [cytosol] + BIOT [extracellular] => ADP [cytosol] + Phosphate [cytosol] + H+ [cytosol] + BIOT [cytosol] | several | - | 1423833_._5_._peg_._1591 | -
ABC-type manganese permease complex | H2O [cytosol] + ATP [cytosol] + Mn2+ [extracellular] => ADP [cytosol] + Phosphate [cytosol] + Mn2+ [cytosol] + H+ [cytosol] | several | 3.6.3.35, 3.A.1.15.-, 7.2.2.c | 1423833_._5_._peg_._317 and 1423833_._5_._peg_._318 and 1423833_._5_._peg_._319 | -
O2 transport via diffusion | O2 [extracellular] <=> O2 [cytosol] | several | - | - | -
Dipeptide transport via ABC system (gly-glu) | H2O [cytosol] + ATP [cytosol] + gly-glu-L [extracellular] => ADP [cytosol] + Phosphate [cytosol] + H+ [cytosol] + gly-glu-L [cytosol] | several | - | 1423833_._5_._peg_._1720 or 1423833_._5_._peg_._1722 or 1423833_._5_._peg_._1721 or (1423833_._5_._peg_._1724 or 1423833_._5_._peg_._1857) | -
oligopeptide-transporting ATPase | H2O [cytosol] + ATP [cytosol] + Ala-Gln [extracellular] => ADP [cytosol] + Phosphate [cytosol] + H+ [cytosol] + Ala-Gln [cytosol] | several | 3.6.3.23, 3.A.1.5.- | 1423833_._5_._peg_._1720 or 1423833_._5_._peg_._1722 or 1423833_._5_._peg_._1721 or (1423833_._5_._peg_._1724 or 1423833_._5_._peg_._1857) | -
Uracil permease | H+ [extracellular] + Uracil [extracellular] <=> H+ [cytosol] + Uracil [cytosol] | several | 2.A.40.-.- | 1423833_._5_._peg_._1206 or 1423833_._5_._peg_._1462 | -
Dipeptide transport via ABC system (met-ala) | H2O [cytosol] + ATP [cytosol] + met-L-ala-L [extracellular] => ADP [cytosol] + Phosphate [cytosol] + H+ [cytosol] + met-L-ala-L [cytosol] | several | 3.A.1.5.- | 1423833_._5_._peg_._1720 or 1423833_._5_._peg_._1722 or 1423833_._5_._peg_._1721 or (1423833_._5_._peg_._1724 or 1423833_._5_._peg_._1857) | -
Dipeptide transport via ABC system (gly-asn) | H2O [cytosol] + ATP [cytosol] + gly-asn-L [extracellular] => ADP [cytosol] + Phosphate [cytosol] + H+ [cytosol] + gly-asn-L [cytosol] | several | 3.A.1.5.- | 1423833_._5_._peg_._1720 or 1423833_._5_._peg_._1722 or 1423833_._5_._peg_._1721 or (1423833_._5_._peg_._1724 or 1423833_._5_._peg_._1857) | -
Potassium uptake | K+ [extracellular] <=> K+ [cytosol] | several | 1.A.1.-.- | 1423833_._5_._peg_._56 | -
Lactose transport via proton symport | H+ [extracellular] + LACT [extracellular] <=> H+ [cytosol] + LACT [cytosol] | several | - | 1423833_._5_._peg_._582 | -
oligopeptide-transporting ATPase | H2O [cytosol] + ATP [cytosol] + Ala-His [extracellular] => ADP [cytosol] + Phosphate [cytosol] + H+ [cytosol] + Ala-His [cytosol] | several | 3.6.3.23, 3.A.1.5.- | 1423833_._5_._peg_._1720 or 1423833_._5_._peg_._1722 or 1423833_._5_._peg_._1721 or (1423833_._5_._peg_._1724 or 1423833_._5_._peg_._1857) | -
CO2 transporter via diffusion | CO2 [extracellular] <=> CO2 [cytosol] | several | - | - | -
calcium transport in/out via proton antiporter | Ca2+ [extracellular] + H+ [cytosol] => Ca2+ [cytosol] + H+ [extracellular] | several | 2.A.19.-.- | - | -
sulfate transport in via proton symport | Sulfate [extracellular] + H+ [extracellular] => Sulfate [cytosol] + H+ [cytosol] | several | 2.A.53.-.- | - | -
CoA transporter | CoA [extracellular] => CoA [cytosol] | several | - | - | -
spermidine transport via ABC system | H2O [cytosol] + ATP [cytosol] + Spermidine [extracellular] => ADP [cytosol] + Phosphate [cytosol] + H+ [cytosol] + Spermidine [cytosol] | several | 3.6.3.31 | - | -
Menaquinone transport | Menaquinone 7 [extracellular] => Menaquinone 7 [cytosol] | several | - | - | -
nonpolar-amino-acid-transporting ATPase | H2O [cytosol] + ATP [cytosol] + L-Isoleucine [extracellular] => ADP [cytosol] + Phosphate [cytosol] + H+ [cytosol] + L-Isoleucine [cytosol] | several | 3.6.3.22 | - | -
folate transport via proton simport | H+ [extracellular] + Folate [extracellular] => H+ [cytosol] + Folate [cytosol] | several | - | - | -
L-tryptophan transport in via proton symport | L-Tryptophan [extracellular] + H+ [extracellular] => L-Tryptophan [cytosol] + H+ [cytosol] | several | 2.A.3.1.- | - | -
Octadecanoate transport via proton symport | H+ [extracellular] + ocdca [extracellular] => H+ [cytosol] + ocdca [cytosol] | several | - | - | -
nonpolar-amino-acid-transporting ATPase | H2O [cytosol] + ATP [cytosol] + L-Valine [extracellular] => ADP [cytosol] + Phosphate [cytosol] + H+ [cytosol] + L-Valine [cytosol] | several | 3.6.3.22 | - | -
chlorideion transport out via diffusion | Cl- [extracellular] => Cl- [cytosol] | several | - | - | -
M-diaminopimelic acid ABC transport | H2O [cytosol] + ATP [cytosol] + meso-2,6-Diaminopimelate [extracellular] => ADP [cytosol] + Phosphate [cytosol] + H+ [cytosol] + meso-2,6-Diaminopimelate [cytosol] | several | 7.4.2.- | - | -
ATP phosphohydrolase (polar-amino-acid-importing) | H2O [cytosol] + ATP [cytosol] + L-Arginine [extracellular] => ADP [cytosol] + Phosphate [cytosol] + L-Arginine [cytosol] + H+ [cytosol] | several | 3.6.3.21, 3.A.1.3.- | - | -
NADP transporter | NADP [extracellular] => NADP [cytosol] | several | - | - | -
Heme transport via ABC system | H2O [cytosol] + ATP [cytosol] + Heme [extracellular] => ADP [cytosol] + Phosphate [cytosol] + Heme [cytosol] + H+ [cytosol] | several | - | - | -
putrescine transport via ABC system | H2O [cytosol] + ATP [cytosol] + Putrescine [extracellular] => ADP [cytosol] + Phosphate [cytosol] + H+ [cytosol] + Putrescine [cytosol] | several | 3.6.3.31 | - | -
riboflavin transport in via proton symport | H+ [extracellular] + Riboflavin [extracellular] => H+ [cytosol] + Riboflavin [cytosol] | several | - | - | -
Copper transport via ABC system | H2O [cytosol] + ATP [cytosol] + Cu2+ [extracellular] => ADP [cytosol] + Phosphate [cytosol] + Cu2+ [cytosol] + H+ [cytosol] | several | - | 1423833_._5_._peg_._1007 or 1423833_._5_._peg_._1444 or 1423833_._5_._peg_._44 or 1423833_._5_._peg_._653 or 1423833_._5_._peg_._975 | -
Copper-transporting ATPase | H2O [cytosol] + ATP [cytosol] + Cu2+ [cytosol] => ADP [cytosol] + Phosphate [cytosol] + Cu2+ [extracellular] + H+ [cytosol] | several | 3.6.3.-, 3.6.3.4, 3.A.3.-.- | 1423833_._5_._peg_._1007 or 1423833_._5_._peg_._1444 or 1423833_._5_._peg_._44 or 1423833_._5_._peg_._653 or 1423833_._5_._peg_._975 | -
Mg2+-importing ATPase | H2O [cytosol] + ATP [cytosol] + Mg [extracellular] => ADP [cytosol] + Phosphate [cytosol] + H+ [cytosol] + Mg [cytosol] | several | 3.6.3.2, 7.2.2.m | - | -
magnesium transport in/out via permease (no H+) | Mg [cytosol] <=> Mg [extracellular] | several | 1.A.35.-.- | 1423833_._5_._peg_._1929 or 1423833_._5_._peg_._507 | -

Genes: 1423833_._5_._peg_._1297, 1423833_._5_._peg_._1298, 1423833_._5_._peg_._1007, 1423833_._5_._peg_._1444, 1423833_._5_._peg_._44, 1423833_._5_._peg_._653, 1423833_._5_._peg_._975, 1423833_._5_._peg_._1720, 1423833_._5_._peg_._1722, 1423833_._5_._peg_._1721, 1423833_._5_._peg_._1724, 1423833_._5_._peg_._1857, 1423833_._5_._peg_._241, 1423833_._5_._peg_._321, 1423833_._5_._peg_._973, 1423833_._5_._peg_._1367, 1423833_._5_._peg_._20, 1423833_._5_._peg_._172, 1423833_._5_._peg_._456, 1423833_._5_._peg_._94, 1423833_._5_._peg_._96, 1423833_._5_._peg_._1901, 1423833_._5_._peg_._1902, 1423833_._5_._peg_._1905, 1423833_._5_._peg_._660, 1423833_._5_._peg_._1903, 1423833_._5_._peg_._1904, 1423833_._5_._peg_._1809, 1423833_._5_._peg_._188, 1423833_._5_._peg_._648, 1423833_._5_._peg_._350, 1423833_._5_._peg_._485, 1423833_._5_._peg_._574, 1423833_._5_._peg_._736, 1423833_._5_._peg_._737, 1423833_._5_._peg_._735, 1423833_._5_._peg_._531, 1423833_._5_._peg_._1206, 1423833_._5_._peg_._17, 1423833_._5_._peg_._18, 1423833_._5_._peg_._19, 1423833_._5_._peg_._630, 1423833_._5_._peg_._728, 1423833_._5_._peg_._1101, 1423833_._5_._peg_._219, 1423833_._5_._peg_._732, 1423833_._5_._peg_._1929, 1423833_._5_._peg_._507, 1423833_._5_._peg_._1216, 1423833_._5_._peg_._294, 1423833_._5_._peg_._463, 1423833_._5_._peg_._479, 1423833_._5_._peg_._764, 1423833_._5_._peg_._1591, 1423833_._5_._peg_._317, 1423833_._5_._peg_._318, 1423833_._5_._peg_._319, 1423833_._5_._peg_._1462, 1423833_._5_._peg_._56, 1423833_._5_._peg_._582, 1423833_._5_._peg_._313, 1423833_._5_._peg_._740, 1423833_._5_._peg_._978, 1423833_._5_._peg_._896, 1423833_._5_._peg_._121